# De Novo Triacylglycerol Biosynthesis TG(15:0/16:0/20:2(11Z,14Z)) (SMP0073531, PW074547)

Organism: Bos taurus
Category: Metabolic

## Description
A triglyceride (TG, triacylglycerol, TAG, or triacylglyceride) is an ester derived from glycerol and three fatty acids. Triglycerides are the main constituents of body fat in humans and other animals, as well as vegetable fat. They are also present in the blood to enable the bidirectional transference of adipose fat and blood glucose from the liver, and are a major component of human skin oils (Wikipedia). De novo biosynthesis of triglycerides is also known as the phosphatidic acid pathway, and it is mainly associated with the liver and adipose tissue. All membrane-localized enzymes are coloured dark green in the image. First, dihydroxyacetone phosphate (or glycerone phosphate) from glycolysis is used by the cytosolic enzyme glycerol-3-phosphate dehydrogenase [NAD(+)] to synthesize sn-glycerol 3-phosphate. Second, the mitochondrial outer membrane enzyme glycerol-3-phosphate acyltransferase esterifies an acyl-group to the sn-1 position of sn-glycerol 3-phosphate to form 1-acyl-sn-glycerol 3-phosphate (lysophosphatidic acid or LPA). The next three steps are localized to the endoplasmic reticulum membrane. The enzyme 1-acyl-sn-glycerol-3-phosphate acyltransferase converts LPA into phosphatidic acid (1,2-diacyl-sn-glycerol 3-phosphate) by esterifying an acyl-group to the sn-2 position of the glycerol backbone. Next, magnesium-dependent phosphatidate phosphatase catalyzes the conversion of phosphatidic acid into diacylglycerol. Last, the enzyme diacylglycerol O-acyltransferase synthesizes triacylglycerol from diacylglycerol and a fatty acyl-CoA.

## Proteins
Glycerol-3-phosphate dehydrogenase [NAD(+)], cytoplasmic (GPD1, Q5EA88); Dihydroxyacetone phosphate acyltransferase (GNPAT, A4IF87); Lipin 1 (LPIN1, E1BPE8); Diacylglycerol O-acyltransferase 1 (DGAT1, Q8MK44); 1-acyl-sn-glycerol-3-phosphate acyltransferase alpha (AGPAT1, Q95JH2)

## Metabolites
Coenzyme A; DG(15:0/16:0/0:0); Dihydroxyacetone phosphate; Eicosadienoyl-CoA; Glycerol 3-phosphate; Hydrogen Ion; LPA(15:0/0:0); NAD; NADH; PA(15:0/16:0); Palmityl-CoA; Pentadecanoyl-CoA; Phosphate; TG(15:0/16:0/20:2(11Z,14Z)); Water

## Steps
1. NADH + Dihydroxyacetone phosphate + Hydrogen Ion => NAD + Glycerol 3-phosphate; catalysed by Glycerol-3-phosphate dehydrogenase [NAD(+)], cytoplasmic (GPD1)
2. Pentadecanoyl-CoA + Glycerol 3-phosphate => Coenzyme A + LPA(15:0/0:0); catalysed by Dihydroxyacetone phosphate acyltransferase (GNPAT)
3. Transport: LPA(15:0/0:0) [Mitochondrial Outer Membrane] => LPA(15:0/0:0) [Endoplasmic Reticulum Membrane]
4. Palmityl-CoA + LPA(15:0/0:0) => Coenzyme A + PA(15:0/16:0); catalysed by 1-acyl-sn-glycerol-3-phosphate acyltransferase alpha (AGPAT1)
5. Water + PA(15:0/16:0) => DG(15:0/16:0/0:0) + Phosphate; catalysed by Lipin 1 (LPIN1)
6. DG(15:0/16:0/0:0) + Eicosadienoyl-CoA => Coenzyme A + TG(15:0/16:0/20:2(11Z,14Z)); catalysed by Diacylglycerol O-acyltransferase 1 (DGAT1)

## Linked pathways
Glycolysis via Dihydroxyacetone phosphate